# Glycerophospholipid metabolism - Streptomyces sp. MOE7
KEGG pathway stro00564
Organism: Streptomyces sp. MOE7 (Prokaryotes > Bacteria > Actinomycetota > Streptomyces)
Genes are placed on KEGG's reference pathway by orthology. The organism may not use every step.
Class: Metabolism > Lipid metabolism

Phosphatidylethanolamine (PE) biosynthesis, PA => PS => PE (module M00093, complete in this genome)
(1) Phosphatidate => CDP-diacylglycerol. CTP + Phosphatidate <=> Diphosphate + CDP-diacylglycerol (R01799, EC 2.7.7.41). Catalysed by phosphatidate cytidylyltransferase: STRMOE7_27590.
(2) CDP-diacylglycerol => Phosphatidylserine. CDP-diacylglycerol + L-Serine <=> CMP + Phosphatidylserine (R01800, EC 2.7.8.8). Catalysed by CDP-diacylglycerol---serine O-phosphatidyltransferase: STRMOE7_31070.
(3) Phosphatidylserine => Phosphatidylethanolamine. Phosphatidylserine <=> Phosphatidylethanolamine + CO2 (R02055, EC 4.1.1.65). Catalysed by phosphatidylserine decarboxylase: STRMOE7_31075.

Further reactions
* Phosphatidylcholine => Choline phosphate + 1,2-Diacyl-sn-glycerol. Phosphatidylcholine + H2O <=> 1,2-Diacyl-sn-glycerol + Choline phosphate (R01312, EC 3.1.4.3). Catalysed by phospholipase C: STRMOE7_18220, STRMOE7_30025.
* sn-Glycero-3-phosphocholine => sn-Glycerol 3-phosphate + Choline. sn-Glycero-3-phosphocholine + H2O <=> Choline + sn-Glycerol 3-phosphate (R01030, EC 3.1.4.46). Catalysed by glycerophosphoryl diester phosphodiesterase: STRMOE7_07445, STRMOE7_08400, STRMOE7_10615, STRMOE7_20440, STRMOE7_21760, STRMOE7_34220.
* sn-Glycerol 3-phosphate <=> Glycerone phosphate. sn-Glycerol 3-phosphate + NAD+ <=> Glycerone phosphate + NADH + H+ (R00842, EC 1.1.1.94). Catalysed by glycerol-3-phosphate dehydrogenase (NAD(P)+): STRMOE7_27315.
* 1-Acyl-sn-glycerol 3-phosphate => Phosphatidate. Phosphatidate + CoA <=> 1-Acyl-sn-glycerol 3-phosphate + Acyl-CoA (R02241, EC 2.3.1.51). Catalysed by 1-acyl-sn-glycerol-3-phosphate acyltransferase: STRMOE7_08405, STRMOE7_09635, STRMOE7_11415, STRMOE7_34995.
* Glycerone phosphate => sn-Glycerol 1-phosphate. sn-Glycerol 1-phosphate + NAD+ <=> Glycerone phosphate + NADH + H+ (R05679, EC 1.1.1.261). Catalysed by glycerol-1-phosphate dehydrogenase [NAD(P)+]: STRMOE7_31835.
* Glycerone phosphate => sn-Glycerol 1-phosphate. sn-Glycerol 1-phosphate + NADP+ <=> Glycerone phosphate + NADPH + H+ (R05680, EC 1.1.1.261). Catalysed by glycerol-1-phosphate dehydrogenase [NAD(P)+]: STRMOE7_31835.
* sn-Glycerol 3-phosphate <=> Glycerone phosphate. sn-Glycerol 3-phosphate + NADP+ <=> Glycerone phosphate + NADPH + H+ (R00844, EC 1.1.1.94). Catalysed by glycerol-3-phosphate dehydrogenase (NAD(P)+): STRMOE7_27315.
* sn-Glycerol 3-phosphate <=> Glycerone phosphate. sn-Glycerol 3-phosphate + FAD <=> Glycerone phosphate + FADH2 (R00848, EC 1.1.5.3). Catalysed by glycerol-3-phosphate dehydrogenase: STRMOE7_08925, STRMOE7_17305.
* sn-Glycerol 3-phosphate => CDP-glycerol. CTP + sn-Glycerol 3-phosphate <=> Diphosphate + CDP-glycerol (R00856, EC 2.7.7.39). Catalysed by glycerol-3-phosphate cytidylyltransferase: STRMOE7_36040.
* Phosphatidylethanolamine => Ethanolamine phosphate + 1,2-Diacyl-sn-glycerol. Phosphatidylethanolamine + H2O <=> 1,2-Diacyl-sn-glycerol + Ethanolamine phosphate (R02052, EC 3.1.4.3). Catalysed by phospholipase C: STRMOE7_18220, STRMOE7_30025.
* sn-Glycero-3-phosphoethanolamine => Ethanolamine + sn-Glycerol 3-phosphate. sn-Glycero-3-phosphoethanolamine + H2O <=> Ethanolamine + sn-Glycerol 3-phosphate (R01470, EC 3.1.4.46). Catalysed by glycerophosphoryl diester phosphodiesterase: STRMOE7_07445, STRMOE7_08400, STRMOE7_10615, STRMOE7_20440, STRMOE7_21760, STRMOE7_34220.
* CDP-diacylglycerol => Phosphatidylglycerophosphate. CDP-diacylglycerol + sn-Glycerol 3-phosphate <=> CMP + Phosphatidylglycerophosphate (R01801, EC 2.7.8.5). Catalysed by CDP-diacylglycerol---glycerol-3-phosphate 3-phosphatidyltransferase: STRMOE7_28040.
* Phosphatidylglycerol => 1,2-Diacyl-sn-glycerol + 1,2-Diacyl-sn-glycerol. Phosphatidylglycerol + H2O <=> 1,2-Diacyl-sn-glycerol + sn-Glycerol 3-phosphate (R02027, EC 3.1.4.3). Catalysed by phospholipase C: STRMOE7_18220, STRMOE7_30025.
* CDP-diacylglycerol + Phosphatidylglycerol => Cardiolipin. Phosphatidylglycerol + CDP-diacylglycerol <=> Cardiolipin + CMP (R02030, EC 2.7.8.41). Catalysed by cardiolipin synthase (CMP-forming): STRMOE7_06260.

Compounds on the reference map, across all species
Acyl-CoA; L-Serine; Acetaldehyde; sn-Glycerol 3-phosphate; Glycerone phosphate; Choline; Phosphatidylcholine; Ethanolamine; CDP-diacylglycerol; CDP-choline; Phosphatidylglycerol; Ethanolamine phosphate; Phosphatidylethanolamine; Phosphatidate; CDP-glycerol; CDP-ethanolamine; Choline phosphate; sn-Glycerol 1-phosphate; 1,2-Diacyl-sn-glycerol; sn-Glycero-3-phosphocholine; 1-Acyl-sn-glycerol 3-phosphate; 1-Phosphatidyl-D-myo-inositol; N-Methylethanolamine phosphate; sn-Glycero-3-phosphoethanolamine; Phosphatidyl-N-methylethanolamine; Acetylcholine; Phosphatidylserine; Acylglycerone phosphate; 1-Acylglycerophosphoinositol; L-Serine-phosphoethanolamine; Phosphatidylglycerophosphate; 2-Acyl-sn-glycerol 3-phosphate; 1-Acyl-sn-glycero-3-phosphocholine; 2-Acyl-sn-glycero-3-phosphocholine; Phosphatidyl-N-dimethylethanolamine; 1-Acyl-sn-glycero-3-phosphoethanolamine; 3-(O-Geranylgeranyl)-sn-glycerol 1-phosphate; 2,3-Bis-(O-geranylgeranyl)-sn-glycerol 1-phosphate; 2-Acyl-sn-glycero-3-phosphoethanolamine; 2-Acyl-sn-glycero-3-phosphoserine; Aminoacyl-phosphatidylglycerol; Cardiolipin; Triethanolamine; Diethanolamine; Phosphodimethylethanolamine; CDP-2,3-bis-(O-geranylgeranyl)-sn-glycerol; 1-Acyl-sn-glycero-3-phosphoserine; 1-Acyl-sn-glycero-3-phosphoglycerol; Monolysocardiolipin; Diacylglycerylhomoserine; Diacylglyceryl-N,N,N-trimethylhomoserine; 2,3-Bis-(O-geranylgeranyl)-sn-glycero-1-phospho-L-serine; 2,3-Bis-(O-phytanyl)-sn-glycerol 1-phosphate; Heptaprenylglyceryl phosphate; Heptaprenylglycerol; Diacetylheptaprenylglycerol

Modules complete in this genome
* Phosphatidylethanolamine (PE) biosynthesis, PA => PS => PE (M00093)

Related pathways
* Glycolysis / Gluconeogenesis; Glycine, serine and threonine metabolism; Glycerolipid metabolism; Inositol phosphate metabolism; Pyruvate metabolism
